NAD Phosphorylation and Dephosphorylation (SMP0357015)

Organism: Campylobacter jejuni subsp. jejuni M1
Category: Metabolite Pathway / Metabolic
Propagated by homology from SMP0002093

Description:
NAD kinase is required for converting NAD to NADP in various organisms such as groups of archaea, eubacteria and eukaryotes. For example, NAD kinase has shown its important role for the growth in Salmonella enterica and the importance in E.coli. NADP can be converted back to NAD via facilitation of alkaline phosphatase with water (hydroxylation).